Reactions with no subsystem in Komagataella phaffii GS115 (part 74 of 115)
Subsystem of modelPP_galactosidase (edkerk/pcSecYeastSpecies), a genome-scale metabolic model of Komagataella phaffii GS115. It holds 18090 reactions and 849 genes.

15152. PAS_chr4_0877_Post_translation_PSTA_sec_SEC61SEC63C_complex
   PAS_chr4_0877_translocate_2 => PAS_chr4_0877_translocate_3  (cytoplasm)

15153. PAS_chr4_0877_ERNG_NG_OSTC_complex ER N-glycosylation
   (Glc)3(GlcNAc)2(Man)9(PP-Dol)1 + PAS_chr4_0877 => Dolichyl phosphate + PAS_chr4_0877_G3M9  (endoplasmic reticulum)

15154. PAS_chr4_0877_ERNG_FLI_NG_Cwh41p_complex ER Glycan trimming I
   H2O + PAS_chr4_0877_G3M9 => D-Glucose + PAS_chr4_0877_G2M9  (endoplasmic reticulum)

15155. PAS_chr4_0877_ERNG_FLII_NG_Rot2p_complex ER Glycan trimming II
   H2O + PAS_chr4_0877_G2M9 => D-Glucose + PAS_chr4_0877_G1M9  (endoplasmic reticulum)

15156. PAS_chr4_0877_ERNG_FLIII_NG_Rot2p_complex ER Glycan trimming III
   H2O + PAS_chr4_0877_G1M9 => D-Glucose + PAS_chr4_0877_M9  (endoplasmic reticulum)

15157. PAS_chr4_0877_ERNG_FLIV_NG_Mns1p_complex ER demanosylation I
   H2O + PAS_chr4_0877_M9 => D-Mannose + PAS_chr4_0877_M8  (endoplasmic reticulum)

15158. PAS_chr4_0877_M8_s_COPII_normal_ERGL1A_sec_Sec12p_Sar1p_Sec23p_Sec24p_Erv29p_Bet1p_Bos1p_complex Pre budding complex forming for soluble proteins
   H2O + GTP + PAS_chr4_0877_M8 => Phosphate + H+ + GDP + PAS_chr4_0877_M8_COP_coated  (endoplasmic reticulum)

15159. PAS_chr4_0877_M8_s_COPII_normal_ERGL1A_sec_Sec12p_Sar1p_Shl23p_Lst1p_Erv29p_Bet1p_Bos1p_complex Pre budding complex forming for soluble proteins
   H2O + GTP + PAS_chr4_0877_M8 => Phosphate + H+ + GDP + PAS_chr4_0877_M8_COP_coated  (endoplasmic reticulum)

15160. PAS chr4 0877 M9 ERAD misfold sec Kar2p complex
   8 ATP + 8 H2O + PAS_chr4_0877_M9 => 8 ADP + 8 Phosphate + 8 H+ + PAS_chr4_0877_M9_misf  (endoplasmic reticulum)

15161. PAS chr4 0877 M9 ERAD2B
   PAS_chr4_0877_M9_misf => PAS_chr4_0877_M9_misf_G1  (endoplasmic reticulum)

15162. PAS_chr4_0877_M9_ER demanosylation_s_ERAD3A_sec_Mns1p_complex
   H2O + PAS_chr4_0877_M9_misf_G1 => D-Mannose + PAS_chr4_0877_M9_misf_G2  (endoplasmic reticulum)

15163. PAS_chr4_0877_M9_ERNG_FL_NG_Htm1p_Pdi1P complex ER demanosylation
   H2O + PAS_chr4_0877_M9_misf_G2 => D-Mannose + PAS_chr4_0877_M9_misf_G3  (endoplasmic reticulum)

15164. PAS chr4 0877 M9 GPImisfoldII
   PAS_chr4_0877_M9_misf_G3 => PAS_chr4_0877_M9_misf_G4  (endoplasmic reticulum)

15165. PAS_chr4_0877_M9_Survaliancecplx formation of misfoled protein_Yos9p_Hrd3p_Hrd1p_Usa1p_Der1p
   PAS_chr4_0877_M9_misf_G4 => PAS_chr4_0877_M9_misf_G5  (endoplasmic reticulum)

15166. PAS chr4 0877 M9 cycle accumulation
   PAS_chr4_0877_M9_misf => PAS_chr4_0877_M9_misf2  (endoplasmic reticulum)

15167. PAS chr4 0877 M9 cycle accumulation sec acc kar2p complex
   80 ATP + 80 H2O + PAS_chr4_0877_M9_misf2 => 80 ADP + 80 Phosphate + 80 H+ + PAS_chr4_0877_M9_misfolding_acc  (endoplasmic reticulum)

15168. PAS_chr4_0907 folding into c
   PAS_chr4_0907_peptide => PAS_chr4_0907_folding  (cytoplasm)

15169. PAS_chr4_0907 Misfolding
   PAS_chr4_0907_folding => PAS_chr4_0907_misfolding  (cytoplasm)

15170. PAS_chr4_0907 Misfolding
   PAS_chr4_0907_misfolding => PAS_chr4_0907_subunit  (cytoplasm)

15171. r_PAS_chr4_0907_subunit_degradation
   390 H2O + 390 ATP + PAS_chr4_0907_subunit => 390 H+ + 390 Phosphate + 11 L-Glutamine + 19 L-Glutamate + 390 ADP + 2 L-Methionine + 21 L-Serine + 17 L-Alanine + 22 L-Aspartate + 15 Glycine + 29 L-Asparagine + 15 L-Arginine + 9 L-Tryptophan + 16 L-Phenylalanine + 22 L-Lysine + 9 L-Tyrosine + 9 L-Threonine + 5 L-Cysteine + 21 L-Leucine + 8 L-Histidine + 18 L-Valine + 8 L-Proline + 25 L-Isoleucine  (cytoplasm)

15172. PAS_chr4_0912 folding into c
   PAS_chr4_0912_peptide => PAS_chr4_0912_folding  (cytoplasm)

15173. PAS_chr4_0912 Misfolding
   PAS_chr4_0912_folding => PAS_chr4_0912_misfolding  (cytoplasm)

15174. PAS_chr4_0912 Misfolding
   PAS_chr4_0912_misfolding => PAS_chr4_0912_subunit  (cytoplasm)

15175. r_PAS_chr4_0912_subunit_degradation
   751 H2O + 751 ATP + PAS_chr4_0912_subunit => 751 H+ + 751 Phosphate + 17 L-Glutamine + 33 L-Glutamate + 751 ADP + 12 L-Methionine + 71 L-Serine + 30 L-Alanine + 33 L-Aspartate + 29 Glycine + 35 L-Asparagine + 37 L-Arginine + 6 L-Tryptophan + 19 L-Phenylalanine + 31 L-Lysine + 15 L-Tyrosine + 32 L-Threonine + 5 L-Cysteine + 62 L-Leucine + 18 L-Histidine + 33 L-Valine + 36 L-Proline + 25 L-Isoleucine  (cytoplasm)

15176. PAS_chr4_0922 folding into c
   PAS_chr4_0922_peptide => PAS_chr4_0922_folding  (cytoplasm)

15177. PAS_chr4_0922 Misfolding
   PAS_chr4_0922_folding => PAS_chr4_0922_misfolding  (cytoplasm)

15178. PAS_chr4_0922 Misfolding
   PAS_chr4_0922_misfolding => PAS_chr4_0922_subunit  (cytoplasm)

15179. r_PAS_chr4_0922_subunit_degradation
   323 H2O + 323 ATP + PAS_chr4_0922_subunit => 323 H+ + 323 Phosphate + 10 L-Glutamine + 17 L-Glutamate + 323 ADP + 5 L-Methionine + 14 L-Serine + 9 L-Alanine + 18 L-Aspartate + 17 Glycine + 12 L-Asparagine + 14 L-Arginine + 3 L-Tryptophan + 12 L-Phenylalanine + 15 L-Lysine + 10 L-Tyrosine + 13 L-Threonine + 37 L-Leucine + 8 L-Histidine + 14 L-Valine + 9 L-Proline + 13 L-Isoleucine  (cytoplasm)

15180. PAS_chr4_0925 folding into c
   PAS_chr4_0925_peptide => PAS_chr4_0925_folding  (cytoplasm)

15181. PAS_chr4_0925 Misfolding
   PAS_chr4_0925_folding => PAS_chr4_0925_misfolding  (cytoplasm)

15182. PAS_chr4_0925 Misfolding
   PAS_chr4_0925_misfolding => PAS_chr4_0925_subunit  (cytoplasm)

15183. r_PAS_chr4_0925_subunit_degradation
   176 H2O + 176 ATP + PAS_chr4_0925_subunit => 176 H+ + 176 Phosphate + 4 L-Glutamine + 18 L-Glutamate + 176 ADP + 4 L-Methionine + 10 L-Serine + 9 L-Alanine + 12 L-Aspartate + 8 Glycine + 7 L-Asparagine + 3 L-Arginine + 2 L-Phenylalanine + 8 L-Lysine + 5 L-Tyrosine + 6 L-Threonine + 2 L-Cysteine + 9 L-Leucine + 3 L-Histidine + 9 L-Valine + 6 L-Proline + 12 L-Isoleucine  (cytoplasm)

15184. PAS_chr4_0940 folding into c
   PAS_chr4_0940_peptide => PAS_chr4_0940_folding  (cytoplasm)

15185. PAS_chr4_0940 Misfolding
   PAS_chr4_0940_folding => PAS_chr4_0940_misfolding  (cytoplasm)

15186. PAS_chr4_0940 Misfolding
   PAS_chr4_0940_misfolding => PAS_chr4_0940_subunit  (cytoplasm)

15187. r_PAS_chr4_0940_subunit_degradation
   374 H2O + 374 ATP + PAS_chr4_0940_subunit => 374 H+ + 374 Phosphate + 10 L-Glutamine + 27 L-Glutamate + 374 ADP + 7 L-Methionine + 20 L-Serine + 14 L-Alanine + 12 L-Aspartate + 21 Glycine + 10 L-Asparagine + 14 L-Arginine + 3 L-Tryptophan + 12 L-Phenylalanine + 21 L-Lysine + 8 L-Tyrosine + 16 L-Threonine + 4 L-Cysteine + 28 L-Leucine + 2 L-Histidine + 23 L-Valine + 17 L-Proline + 20 L-Isoleucine  (cytoplasm)

15188. PAS_chr4_0953_Post_translation_PSTA_sec_RAC_complex
   PAS_chr4_0953_peptide => PAS_chr4_0953_translocate_1  (cytoplasm)

15189. PAS_chr4_0953_Post_translation_PSTA_sec_Ssa1_Ydj1_Snl1_complex
   H2O + ATP + PAS_chr4_0953_translocate_1 => H+ + Phosphate + ADP + PAS_chr4_0953_translocate_2  (cytoplasm)

15190. PAS_chr4_0953_Post_translation_PSTA_sec_SEC61SEC63C_complex
   PAS_chr4_0953_translocate_2 => PAS_chr4_0953_translocate_3  (cytoplasm)

15191. PAS_chr4_0968 folding into c
   PAS_chr4_0968_peptide => PAS_chr4_0968_folding  (cytoplasm)

15192. PAS_chr4_0968 Misfolding
   PAS_chr4_0968_folding => PAS_chr4_0968_misfolding  (cytoplasm)

15193. PAS_chr4_0968 Misfolding
   PAS_chr4_0968_misfolding => PAS_chr4_0968_subunit  (cytoplasm)

15194. r_PAS_chr4_0968_subunit_degradation
   449 H2O + 449 ATP + PAS_chr4_0968_subunit => 449 H+ + 449 Phosphate + 13 L-Glutamine + 23 L-Glutamate + 449 ADP + 6 L-Methionine + 18 L-Serine + 13 L-Alanine + 16 L-Aspartate + 17 Glycine + 30 L-Asparagine + 19 L-Arginine + 2 L-Tryptophan + 13 L-Phenylalanine + 28 L-Lysine + 8 L-Tyrosine + 16 L-Threonine + 7 L-Cysteine + 46 L-Leucine + 11 L-Histidine + 27 L-Valine + 10 L-Proline + 24 L-Isoleucine  (cytoplasm)

15195. PAS_chr4_0974 folding into c
   PAS_chr4_0974_peptide => PAS_chr4_0974_folding  (cytoplasm)

15196. PAS_chr4_0974 Misfolding
   PAS_chr4_0974_folding => PAS_chr4_0974_misfolding  (cytoplasm)

15197. PAS_chr4_0974 Misfolding
   PAS_chr4_0974_misfolding => PAS_chr4_0974_subunit  (cytoplasm)

15198. r_PAS_chr4_0974_subunit_degradation
   500 H2O + 500 ATP + PAS_chr4_0974_subunit => 500 H+ + 500 Phosphate + 17 L-Glutamine + 15 L-Glutamate + 500 ADP + 5 L-Methionine + 30 L-Serine + 37 L-Alanine + 28 L-Aspartate + 25 Glycine + 16 L-Asparagine + 15 L-Arginine + 7 L-Tryptophan + 13 L-Phenylalanine + 28 L-Lysine + 12 L-Tyrosine + 15 L-Threonine + L-Cysteine + 41 L-Leucine + 11 L-Histidine + 28 L-Valine + 21 L-Proline + 21 L-Isoleucine  (cytoplasm)

15199. PAS_chr4_0988 folding into c
   PAS_chr4_0988_peptide => PAS_chr4_0988_folding  (cytoplasm)

15200. PAS_chr4_0988 Misfolding
   PAS_chr4_0988_folding => PAS_chr4_0988_misfolding  (cytoplasm)

15201. PAS_chr4_0988 Misfolding
   PAS_chr4_0988_misfolding => PAS_chr4_0988_subunit  (cytoplasm)

15202. r_PAS_chr4_0988_subunit_degradation
   379 H2O + 379 ATP + PAS_chr4_0988_subunit => 379 H+ + 379 Phosphate + 7 L-Glutamine + 14 L-Glutamate + 379 ADP + 5 L-Methionine + 29 L-Serine + 30 L-Alanine + 14 L-Aspartate + 21 Glycine + 23 L-Asparagine + 9 L-Arginine + 5 L-Tryptophan + 9 L-Phenylalanine + 15 L-Lysine + 13 L-Tyrosine + 14 L-Threonine + 6 L-Cysteine + 19 L-Leucine + 3 L-Histidine + 25 L-Valine + 11 L-Proline + 21 L-Isoleucine  (cytoplasm)

15203. PAS_chr4_0990 folding into c
   PAS_chr4_0990_peptide => PAS_chr4_0990_folding  (cytoplasm)

15204. PAS_chr4_0990 Misfolding
   PAS_chr4_0990_folding => PAS_chr4_0990_misfolding  (cytoplasm)

15205. PAS_chr4_0990 Misfolding
   PAS_chr4_0990_misfolding => PAS_chr4_0990_subunit  (cytoplasm)

15206. r_PAS_chr4_0990_subunit_degradation
   592 H2O + 592 ATP + PAS_chr4_0990_subunit => 592 H+ + 592 Phosphate + 15 L-Glutamine + 31 L-Glutamate + 592 ADP + 3 L-Methionine + 31 L-Serine + 24 L-Alanine + 31 L-Aspartate + 9 Glycine + 36 L-Asparagine + 8 L-Arginine + 8 L-Tryptophan + 15 L-Phenylalanine + 43 L-Lysine + 13 L-Tyrosine + 26 L-Threonine + L-Cysteine + 80 L-Leucine + 8 L-Histidine + 37 L-Valine + 12 L-Proline + 26 L-Isoleucine  (cytoplasm)

15207. PAS_chr4_0994_Post_translation_PSTA_sec_RAC_complex
   PAS_chr4_0994_peptide => PAS_chr4_0994_translocate_1  (cytoplasm)

15208. PAS_chr4_0994_Post_translation_PSTA_sec_Ssa1_Ydj1_Snl1_complex
   H2O + ATP + PAS_chr4_0994_translocate_1 => H+ + Phosphate + ADP + PAS_chr4_0994_translocate_2  (cytoplasm)

15209. PAS_chr4_0994_Post_translation_PSTA_sec_SEC61SEC63C_complex
   PAS_chr4_0994_translocate_2 => PAS_chr4_0994_translocate_3  (cytoplasm)

15210. PAS_chr4_0994_ERNG_NG_OSTC_complex ER N-glycosylation
   2 (Glc)3(GlcNAc)2(Man)9(PP-Dol)1 + PAS_chr4_0994 => 2 Dolichyl phosphate + PAS_chr4_0994_G3M9  (endoplasmic reticulum)

15211. PAS_chr4_0994_ERNG_FLI_NG_Cwh41p_complex ER Glycan trimming I
   2 H2O + PAS_chr4_0994_G3M9 => 2 D-Glucose + PAS_chr4_0994_G2M9  (endoplasmic reticulum)

15212. PAS_chr4_0994_ERNG_FLII_NG_Rot2p_complex ER Glycan trimming II
   2 H2O + PAS_chr4_0994_G2M9 => 2 D-Glucose + PAS_chr4_0994_G1M9  (endoplasmic reticulum)

15213. PAS_chr4_0994_ERNG_FLIII_NG_Rot2p_complex ER Glycan trimming III
   2 H2O + PAS_chr4_0994_G1M9 => 2 D-Glucose + PAS_chr4_0994_M9  (endoplasmic reticulum)

15214. PAS_chr4_0994_ERNG_FLIV_NG_Mns1p_complex ER demanosylation I
   2 H2O + PAS_chr4_0994_M9 => 2 D-Mannose + PAS_chr4_0994_M8  (endoplasmic reticulum)

15215. PAS_chr4_0994_M8_s_COPII_normal_ERGL1A_sec_Sec12p_Sar1p_Sec23p_Sec24p_Erv29p_Bet1p_Bos1p_complex Pre budding complex forming for soluble proteins
   H2O + GTP + PAS_chr4_0994_M8 => Phosphate + H+ + GDP + PAS_chr4_0994_M8_COP_coated  (endoplasmic reticulum)

15216. PAS_chr4_0994_M8_s_COPII_normal_ERGL1A_sec_Sec12p_Sar1p_Shl23p_Lst1p_Erv29p_Bet1p_Bos1p_complex Pre budding complex forming for soluble proteins
   H2O + GTP + PAS_chr4_0994_M8 => Phosphate + H+ + GDP + PAS_chr4_0994_M8_COP_coated  (endoplasmic reticulum)

15217. PAS chr4 0994 M9 ERAD misfold sec Kar2p complex
   14 ATP + 14 H2O + PAS_chr4_0994_M9 => 14 ADP + 14 Phosphate + 14 H+ + PAS_chr4_0994_M9_misf  (endoplasmic reticulum)

15218. PAS chr4 0994 M9 ERAD2B
   PAS_chr4_0994_M9_misf => PAS_chr4_0994_M9_misf_G1  (endoplasmic reticulum)

15219. PAS_chr4_0994_M9_ER demanosylation_s_ERAD3A_sec_Mns1p_complex
   2 H2O + PAS_chr4_0994_M9_misf_G1 => 2 D-Mannose + PAS_chr4_0994_M9_misf_G2  (endoplasmic reticulum)

15220. PAS_chr4_0994_M9_ERNG_FL_NG_Htm1p_Pdi1P complex ER demanosylation
   2 H2O + PAS_chr4_0994_M9_misf_G2 => 2 D-Mannose + PAS_chr4_0994_M9_misf_G3  (endoplasmic reticulum)

15221. PAS chr4 0994 M9 GPImisfoldII
   PAS_chr4_0994_M9_misf_G3 => PAS_chr4_0994_M9_misf_G4  (endoplasmic reticulum)

15222. PAS_chr4_0994_M9_Survaliancecplx formation of misfoled protein_Yos9p_Hrd3p_Hrd1p_Usa1p_Der1p
   PAS_chr4_0994_M9_misf_G4 => PAS_chr4_0994_M9_misf_G5  (endoplasmic reticulum)

15223. PAS chr4 0994 M9 cycle accumulation
   PAS_chr4_0994_M9_misf => PAS_chr4_0994_M9_misf2  (endoplasmic reticulum)

15224. PAS chr4 0994 M9 cycle accumulation sec acc kar2p complex
   140 ATP + 140 H2O + PAS_chr4_0994_M9_misf2 => 140 ADP + 140 Phosphate + 140 H+ + PAS_chr4_0994_M9_misfolding_acc  (endoplasmic reticulum)

15225. PAS_chr4_0996 folding into c
   PAS_chr4_0996_peptide => PAS_chr4_0996_folding  (cytoplasm)

15226. PAS_chr4_0996 Misfolding
   PAS_chr4_0996_folding => PAS_chr4_0996_misfolding  (cytoplasm)

15227. PAS_chr4_0996 Misfolding
   PAS_chr4_0996_misfolding => PAS_chr4_0996_subunit  (cytoplasm)

15228. r_PAS_chr4_0996_subunit_degradation
   232 H2O + 232 ATP + PAS_chr4_0996_subunit => 232 H+ + 232 Phosphate + 6 L-Glutamine + 13 L-Glutamate + 232 ADP + 4 L-Methionine + 8 L-Serine + 11 L-Alanine + 11 L-Aspartate + 14 Glycine + 6 L-Asparagine + 6 L-Arginine + 2 L-Tryptophan + 9 L-Phenylalanine + 14 L-Lysine + 7 L-Tyrosine + 10 L-Threonine + 2 L-Cysteine + 12 L-Leucine + 5 L-Histidine + 13 L-Valine + 12 L-Proline + 15 L-Isoleucine  (cytoplasm)

15229. r_PAS_chr1-1_0286_peptide_translation
   2970 H2O + 1485 ATP + 1485 GTP + 42 L-Tyrosyl-tRNA(Tyr) + 29 L-Alanyl-tRNA(Ala) + 26 L-Arginyl-tRNA(Arg) + 29 L-Asparaginyl-tRNA(Asn) + 7 L-Cysteinyl-tRNA(Cys) + 23 L-Glutaminyl-tRNA(Gln) + 55 Glycyl-tRNA(Gly) + 26 L-Histidyl-tRNA(His) + 52 L-Isoleucyl-tRNA(Ile) + 77 L-Leucyl-tRNA(Leu) + 45 L-Lysine-tRNA (Lys) + 10 L-Methionyl-tRNA (Met) + 64 L-Phenylalanyl-tRNA(Phe) + 35 L-Prolyl-tRNA(Pro) + 50 L-Seryl-tRNA(Ser) + 33 L-Threonyl-tRNA(Thr) + 18 L-Tryptophanyl-tRNA(Trp) + 61 L-Valyl-tRNA(Val) + 28 L-Aspartyl-tRNA(Asp) + 32 L-Glutamyl-tRNA(Glu) => 2970 H+ + 2970 Phosphate + 1485 ADP + 1485 GDP + 42 tRNA(Tyr) + 29 tRNA(Ala) + 26 tRNA(Arg) + 29 tRNA(Asn) + 7 tRNA(Cys) + 23 tRNA(Gln) + 55 tRNA(Gly) + 26 tRNA(His) + 52 tRNA(Ile) + 77 tRNA(Leu) + 45 tRNA(Lys) + 10 tRNA(Met) + 64 tRNA(Phe) + 35 tRNA(Pro) + 50 tRNA(Ser) + 33 tRNA(Thr) + 18 tRNA(Trp) + 61 tRNA(Val) + 28 tRNA(Asp) + 32 tRNA (Glu) + PAS_chr1-1_0286_peptide  (cytoplasm)

15230. r_PAS_chr1-1_0287_peptide_translation
   2018 H2O + 1009 ATP + 1009 GTP + 24 L-Tyrosyl-tRNA(Tyr) + 48 L-Alanyl-tRNA(Ala) + 17 L-Arginyl-tRNA(Arg) + 22 L-Asparaginyl-tRNA(Asn) + 13 L-Cysteinyl-tRNA(Cys) + 14 L-Glutaminyl-tRNA(Gln) + 35 Glycyl-tRNA(Gly) + 7 L-Histidyl-tRNA(His) + 45 L-Isoleucyl-tRNA(Ile) + 49 L-Leucyl-tRNA(Leu) + 24 L-Lysine-tRNA (Lys) + 16 L-Methionyl-tRNA (Met) + 28 L-Phenylalanyl-tRNA(Phe) + 14 L-Prolyl-tRNA(Pro) + 29 L-Seryl-tRNA(Ser) + 39 L-Threonyl-tRNA(Thr) + 9 L-Tryptophanyl-tRNA(Trp) + 35 L-Valyl-tRNA(Val) + 17 L-Aspartyl-tRNA(Asp) + 19 L-Glutamyl-tRNA(Glu) => 2018 H+ + 2018 Phosphate + 1009 ADP + 1009 GDP + 24 tRNA(Tyr) + 48 tRNA(Ala) + 17 tRNA(Arg) + 22 tRNA(Asn) + 13 tRNA(Cys) + 14 tRNA(Gln) + 35 tRNA(Gly) + 7 tRNA(His) + 45 tRNA(Ile) + 49 tRNA(Leu) + 24 tRNA(Lys) + 16 tRNA(Met) + 28 tRNA(Phe) + 14 tRNA(Pro) + 29 tRNA(Ser) + 39 tRNA(Thr) + 9 tRNA(Trp) + 35 tRNA(Val) + 17 tRNA(Asp) + 19 tRNA (Glu) + PAS_chr1-1_0287_peptide  (cytoplasm)

15231. r_PAS_chr1-1_0299_peptide_translation
   1770 H2O + 885 ATP + 885 GTP + 16 L-Tyrosyl-tRNA(Tyr) + 19 L-Alanyl-tRNA(Ala) + 15 L-Arginyl-tRNA(Arg) + 22 L-Asparaginyl-tRNA(Asn) + 3 L-Cysteinyl-tRNA(Cys) + 31 L-Glutaminyl-tRNA(Gln) + 8 Glycyl-tRNA(Gly) + 9 L-Histidyl-tRNA(His) + 38 L-Isoleucyl-tRNA(Ile) + 61 L-Leucyl-tRNA(Leu) + 39 L-Lysine-tRNA (Lys) + 8 L-Methionyl-tRNA (Met) + 13 L-Phenylalanyl-tRNA(Phe) + 6 L-Prolyl-tRNA(Pro) + 33 L-Seryl-tRNA(Ser) + 33 L-Threonyl-tRNA(Thr) + 3 L-Tryptophanyl-tRNA(Trp) + 23 L-Valyl-tRNA(Val) + 24 L-Aspartyl-tRNA(Asp) + 38 L-Glutamyl-tRNA(Glu) => 1770 H+ + 1770 Phosphate + 885 ADP + 885 GDP + 16 tRNA(Tyr) + 19 tRNA(Ala) + 15 tRNA(Arg) + 22 tRNA(Asn) + 3 tRNA(Cys) + 31 tRNA(Gln) + 8 tRNA(Gly) + 9 tRNA(His) + 38 tRNA(Ile) + 61 tRNA(Leu) + 39 tRNA(Lys) + 8 tRNA(Met) + 13 tRNA(Phe) + 6 tRNA(Pro) + 33 tRNA(Ser) + 33 tRNA(Thr) + 3 tRNA(Trp) + 23 tRNA(Val) + 24 tRNA(Asp) + 38 tRNA (Glu) + PAS_chr1-1_0299_peptide  (cytoplasm)

15232. r_PAS_chr1-1_0309_peptide_translation
   2314 H2O + 1157 ATP + 1157 GTP + 23 L-Tyrosyl-tRNA(Tyr) + 45 L-Alanyl-tRNA(Ala) + 25 L-Arginyl-tRNA(Arg) + 16 L-Asparaginyl-tRNA(Asn) + 7 L-Cysteinyl-tRNA(Cys) + 18 L-Glutaminyl-tRNA(Gln) + 49 Glycyl-tRNA(Gly) + 8 L-Histidyl-tRNA(His) + 36 L-Isoleucyl-tRNA(Ile) + 44 L-Leucyl-tRNA(Leu) + 34 L-Lysine-tRNA (Lys) + 14 L-Methionyl-tRNA (Met) + 24 L-Phenylalanyl-tRNA(Phe) + 28 L-Prolyl-tRNA(Pro) + 53 L-Seryl-tRNA(Ser) + 31 L-Threonyl-tRNA(Thr) + 5 L-Tryptophanyl-tRNA(Trp) + 43 L-Valyl-tRNA(Val) + 30 L-Aspartyl-tRNA(Asp) + 45 L-Glutamyl-tRNA(Glu) => 2314 H+ + 2314 Phosphate + 1157 ADP + 1157 GDP + 23 tRNA(Tyr) + 45 tRNA(Ala) + 25 tRNA(Arg) + 16 tRNA(Asn) + 7 tRNA(Cys) + 18 tRNA(Gln) + 49 tRNA(Gly) + 8 tRNA(His) + 36 tRNA(Ile) + 44 tRNA(Leu) + 34 tRNA(Lys) + 14 tRNA(Met) + 24 tRNA(Phe) + 28 tRNA(Pro) + 53 tRNA(Ser) + 31 tRNA(Thr) + 5 tRNA(Trp) + 43 tRNA(Val) + 30 tRNA(Asp) + 45 tRNA (Glu) + PAS_chr1-1_0309_peptide  (cytoplasm)

15233. r_PAS_chr1-1_0313_peptide_translation
   1746 H2O + 873 ATP + 873 GTP + 13 L-Tyrosyl-tRNA(Tyr) + 35 L-Alanyl-tRNA(Ala) + 22 L-Arginyl-tRNA(Arg) + 21 L-Asparaginyl-tRNA(Asn) + 9 L-Cysteinyl-tRNA(Cys) + 11 L-Glutaminyl-tRNA(Gln) + 28 Glycyl-tRNA(Gly) + 14 L-Histidyl-tRNA(His) + 35 L-Isoleucyl-tRNA(Ile) + 37 L-Leucyl-tRNA(Leu) + 29 L-Lysine-tRNA (Lys) + 6 L-Methionyl-tRNA (Met) + 16 L-Phenylalanyl-tRNA(Phe) + 16 L-Prolyl-tRNA(Pro) + 24 L-Seryl-tRNA(Ser) + 27 L-Threonyl-tRNA(Thr) + L-Tryptophanyl-tRNA(Trp) + 32 L-Valyl-tRNA(Val) + 32 L-Aspartyl-tRNA(Asp) + 28 L-Glutamyl-tRNA(Glu) => 1746 H+ + 1746 Phosphate + 873 ADP + 873 GDP + 13 tRNA(Tyr) + 35 tRNA(Ala) + 22 tRNA(Arg) + 21 tRNA(Asn) + 9 tRNA(Cys) + 11 tRNA(Gln) + 28 tRNA(Gly) + 14 tRNA(His) + 35 tRNA(Ile) + 37 tRNA(Leu) + 29 tRNA(Lys) + 6 tRNA(Met) + 16 tRNA(Phe) + 16 tRNA(Pro) + 24 tRNA(Ser) + 27 tRNA(Thr) + tRNA(Trp) + 32 tRNA(Val) + 32 tRNA(Asp) + 28 tRNA (Glu) + PAS_chr1-1_0313_peptide  (cytoplasm)

15234. r_PAS_chr1-1_0315_peptide_translation
   342 H2O + 171 ATP + 171 GTP + 2 L-Tyrosyl-tRNA(Tyr) + 8 L-Alanyl-tRNA(Ala) + 6 L-Arginyl-tRNA(Arg) + 5 L-Asparaginyl-tRNA(Asn) + 8 L-Glutaminyl-tRNA(Gln) + 4 Glycyl-tRNA(Gly) + 2 L-Histidyl-tRNA(His) + 4 L-Isoleucyl-tRNA(Ile) + 6 L-Leucyl-tRNA(Leu) + 11 L-Lysine-tRNA (Lys) + 2 L-Methionyl-tRNA (Met) + 4 L-Phenylalanyl-tRNA(Phe) + L-Prolyl-tRNA(Pro) + 4 L-Seryl-tRNA(Ser) + 5 L-Threonyl-tRNA(Thr) + L-Valyl-tRNA(Val) + 3 L-Aspartyl-tRNA(Asp) + 9 L-Glutamyl-tRNA(Glu) => 342 H+ + 342 Phosphate + 171 ADP + 171 GDP + 2 tRNA(Tyr) + 8 tRNA(Ala) + 6 tRNA(Arg) + 5 tRNA(Asn) + 8 tRNA(Gln) + 4 tRNA(Gly) + 2 tRNA(His) + 4 tRNA(Ile) + 6 tRNA(Leu) + 11 tRNA(Lys) + 2 tRNA(Met) + 4 tRNA(Phe) + tRNA(Pro) + 4 tRNA(Ser) + 5 tRNA(Thr) + tRNA(Val) + 3 tRNA(Asp) + 9 tRNA (Glu) + PAS_chr1-1_0315_peptide  (cytoplasm)

15235. r_PAS_chr1-1_0319_peptide_translation
   1418 H2O + 709 ATP + 709 GTP + 12 L-Tyrosyl-tRNA(Tyr) + 30 L-Alanyl-tRNA(Ala) + 12 L-Arginyl-tRNA(Arg) + 19 L-Asparaginyl-tRNA(Asn) + 3 L-Cysteinyl-tRNA(Cys) + 10 L-Glutaminyl-tRNA(Gln) + 27 Glycyl-tRNA(Gly) + 10 L-Histidyl-tRNA(His) + 19 L-Isoleucyl-tRNA(Ile) + 26 L-Leucyl-tRNA(Leu) + 27 L-Lysine-tRNA (Lys) + 9 L-Methionyl-tRNA (Met) + 17 L-Phenylalanyl-tRNA(Phe) + 15 L-Prolyl-tRNA(Pro) + 29 L-Seryl-tRNA(Ser) + 17 L-Threonyl-tRNA(Thr) + 4 L-Tryptophanyl-tRNA(Trp) + 24 L-Valyl-tRNA(Val) + 21 L-Aspartyl-tRNA(Asp) + 23 L-Glutamyl-tRNA(Glu) => 1418 H+ + 1418 Phosphate + 709 ADP + 709 GDP + 12 tRNA(Tyr) + 30 tRNA(Ala) + 12 tRNA(Arg) + 19 tRNA(Asn) + 3 tRNA(Cys) + 10 tRNA(Gln) + 27 tRNA(Gly) + 10 tRNA(His) + 19 tRNA(Ile) + 26 tRNA(Leu) + 27 tRNA(Lys) + 9 tRNA(Met) + 17 tRNA(Phe) + 15 tRNA(Pro) + 29 tRNA(Ser) + 17 tRNA(Thr) + 4 tRNA(Trp) + 24 tRNA(Val) + 21 tRNA(Asp) + 23 tRNA (Glu) + PAS_chr1-1_0319_peptide  (cytoplasm)

15236. r_PAS_chr1-1_0322_peptide_translation
   514 H2O + 257 ATP + 257 GTP + 4 L-Tyrosyl-tRNA(Tyr) + 15 L-Alanyl-tRNA(Ala) + 6 L-Arginyl-tRNA(Arg) + 4 L-Asparaginyl-tRNA(Asn) + L-Cysteinyl-tRNA(Cys) + 3 L-Glutaminyl-tRNA(Gln) + 3 Glycyl-tRNA(Gly) + 2 L-Histidyl-tRNA(His) + 8 L-Isoleucyl-tRNA(Ile) + 18 L-Leucyl-tRNA(Leu) + 10 L-Lysine-tRNA (Lys) + 3 L-Methionyl-tRNA (Met) + 4 L-Phenylalanyl-tRNA(Phe) + 7 L-Prolyl-tRNA(Pro) + 7 L-Seryl-tRNA(Ser) + 7 L-Threonyl-tRNA(Thr) + L-Tryptophanyl-tRNA(Trp) + 8 L-Valyl-tRNA(Val) + 6 L-Aspartyl-tRNA(Asp) + 11 L-Glutamyl-tRNA(Glu) => 514 H+ + 514 Phosphate + 257 ADP + 257 GDP + 4 tRNA(Tyr) + 15 tRNA(Ala) + 6 tRNA(Arg) + 4 tRNA(Asn) + tRNA(Cys) + 3 tRNA(Gln) + 3 tRNA(Gly) + 2 tRNA(His) + 8 tRNA(Ile) + 18 tRNA(Leu) + 10 tRNA(Lys) + 3 tRNA(Met) + 4 tRNA(Phe) + 7 tRNA(Pro) + 7 tRNA(Ser) + 7 tRNA(Thr) + tRNA(Trp) + 8 tRNA(Val) + 6 tRNA(Asp) + 11 tRNA (Glu) + PAS_chr1-1_0322_peptide  (cytoplasm)

15237. r_PAS_chr1-1_0323_peptide_translation
   1346 H2O + 673 ATP + 673 GTP + 15 L-Tyrosyl-tRNA(Tyr) + 11 L-Alanyl-tRNA(Ala) + 13 L-Arginyl-tRNA(Arg) + 24 L-Asparaginyl-tRNA(Asn) + 4 L-Cysteinyl-tRNA(Cys) + 14 L-Glutaminyl-tRNA(Gln) + 15 Glycyl-tRNA(Gly) + 6 L-Histidyl-tRNA(His) + 19 L-Isoleucyl-tRNA(Ile) + 37 L-Leucyl-tRNA(Leu) + 23 L-Lysine-tRNA (Lys) + 9 L-Methionyl-tRNA (Met) + 24 L-Phenylalanyl-tRNA(Phe) + 23 L-Prolyl-tRNA(Pro) + 17 L-Seryl-tRNA(Ser) + 15 L-Threonyl-tRNA(Thr) + 2 L-Tryptophanyl-tRNA(Trp) + 18 L-Valyl-tRNA(Val) + 19 L-Aspartyl-tRNA(Asp) + 28 L-Glutamyl-tRNA(Glu) => 1346 H+ + 1346 Phosphate + 673 ADP + 673 GDP + 15 tRNA(Tyr) + 11 tRNA(Ala) + 13 tRNA(Arg) + 24 tRNA(Asn) + 4 tRNA(Cys) + 14 tRNA(Gln) + 15 tRNA(Gly) + 6 tRNA(His) + 19 tRNA(Ile) + 37 tRNA(Leu) + 23 tRNA(Lys) + 9 tRNA(Met) + 24 tRNA(Phe) + 23 tRNA(Pro) + 17 tRNA(Ser) + 15 tRNA(Thr) + 2 tRNA(Trp) + 18 tRNA(Val) + 19 tRNA(Asp) + 28 tRNA (Glu) + PAS_chr1-1_0323_peptide  (cytoplasm)

15238. r_PAS_chr1-1_0324_peptide_translation
   1562 H2O + 781 ATP + 781 GTP + 13 L-Tyrosyl-tRNA(Tyr) + 28 L-Alanyl-tRNA(Ala) + 12 L-Arginyl-tRNA(Arg) + 25 L-Asparaginyl-tRNA(Asn) + 3 L-Cysteinyl-tRNA(Cys) + 15 L-Glutaminyl-tRNA(Gln) + 31 Glycyl-tRNA(Gly) + 7 L-Histidyl-tRNA(His) + 34 L-Isoleucyl-tRNA(Ile) + 40 L-Leucyl-tRNA(Leu) + 24 L-Lysine-tRNA (Lys) + 7 L-Methionyl-tRNA (Met) + 17 L-Phenylalanyl-tRNA(Phe) + 9 L-Prolyl-tRNA(Pro) + 37 L-Seryl-tRNA(Ser) + 16 L-Threonyl-tRNA(Thr) + 2 L-Tryptophanyl-tRNA(Trp) + 22 L-Valyl-tRNA(Val) + 27 L-Aspartyl-tRNA(Asp) + 21 L-Glutamyl-tRNA(Glu) => 1562 H+ + 1562 Phosphate + 781 ADP + 781 GDP + 13 tRNA(Tyr) + 28 tRNA(Ala) + 12 tRNA(Arg) + 25 tRNA(Asn) + 3 tRNA(Cys) + 15 tRNA(Gln) + 31 tRNA(Gly) + 7 tRNA(His) + 34 tRNA(Ile) + 40 tRNA(Leu) + 24 tRNA(Lys) + 7 tRNA(Met) + 17 tRNA(Phe) + 9 tRNA(Pro) + 37 tRNA(Ser) + 16 tRNA(Thr) + 2 tRNA(Trp) + 22 tRNA(Val) + 27 tRNA(Asp) + 21 tRNA (Glu) + PAS_chr1-1_0324_peptide  (cytoplasm)

15239. r_PAS_chr1-1_0341_peptide_translation
   2154 H2O + 1077 ATP + 1077 GTP + 21 L-Tyrosyl-tRNA(Tyr) + 42 L-Alanyl-tRNA(Ala) + 17 L-Arginyl-tRNA(Arg) + 24 L-Asparaginyl-tRNA(Asn) + 4 L-Cysteinyl-tRNA(Cys) + 8 L-Glutaminyl-tRNA(Gln) + 45 Glycyl-tRNA(Gly) + 5 L-Histidyl-tRNA(His) + 63 L-Isoleucyl-tRNA(Ile) + 49 L-Leucyl-tRNA(Leu) + 20 L-Lysine-tRNA (Lys) + 10 L-Methionyl-tRNA (Met) + 42 L-Phenylalanyl-tRNA(Phe) + 23 L-Prolyl-tRNA(Pro) + 38 L-Seryl-tRNA(Ser) + 34 L-Threonyl-tRNA(Thr) + 21 L-Tryptophanyl-tRNA(Trp) + 33 L-Valyl-tRNA(Val) + 13 L-Aspartyl-tRNA(Asp) + 26 L-Glutamyl-tRNA(Glu) => 2154 H+ + 2154 Phosphate + 1077 ADP + 1077 GDP + 21 tRNA(Tyr) + 42 tRNA(Ala) + 17 tRNA(Arg) + 24 tRNA(Asn) + 4 tRNA(Cys) + 8 tRNA(Gln) + 45 tRNA(Gly) + 5 tRNA(His) + 63 tRNA(Ile) + 49 tRNA(Leu) + 20 tRNA(Lys) + 10 tRNA(Met) + 42 tRNA(Phe) + 23 tRNA(Pro) + 38 tRNA(Ser) + 34 tRNA(Thr) + 21 tRNA(Trp) + 33 tRNA(Val) + 13 tRNA(Asp) + 26 tRNA (Glu) + PAS_chr1-1_0341_peptide  (cytoplasm)

15240. r_PAS_chr1-1_0354_peptide_translation
   2102 H2O + 1051 ATP + 1051 GTP + 25 L-Tyrosyl-tRNA(Tyr) + 36 L-Alanyl-tRNA(Ala) + 27 L-Arginyl-tRNA(Arg) + 19 L-Asparaginyl-tRNA(Asn) + 14 L-Cysteinyl-tRNA(Cys) + 20 L-Glutaminyl-tRNA(Gln) + 35 Glycyl-tRNA(Gly) + 8 L-Histidyl-tRNA(His) + 31 L-Isoleucyl-tRNA(Ile) + 65 L-Leucyl-tRNA(Leu) + 21 L-Lysine-tRNA (Lys) + 20 L-Methionyl-tRNA (Met) + 30 L-Phenylalanyl-tRNA(Phe) + 11 L-Prolyl-tRNA(Pro) + 28 L-Seryl-tRNA(Ser) + 31 L-Threonyl-tRNA(Thr) + 15 L-Tryptophanyl-tRNA(Trp) + 42 L-Valyl-tRNA(Val) + 23 L-Aspartyl-tRNA(Asp) + 24 L-Glutamyl-tRNA(Glu) => 2102 H+ + 2102 Phosphate + 1051 ADP + 1051 GDP + 25 tRNA(Tyr) + 36 tRNA(Ala) + 27 tRNA(Arg) + 19 tRNA(Asn) + 14 tRNA(Cys) + 20 tRNA(Gln) + 35 tRNA(Gly) + 8 tRNA(His) + 31 tRNA(Ile) + 65 tRNA(Leu) + 21 tRNA(Lys) + 20 tRNA(Met) + 30 tRNA(Phe) + 11 tRNA(Pro) + 28 tRNA(Ser) + 31 tRNA(Thr) + 15 tRNA(Trp) + 42 tRNA(Val) + 23 tRNA(Asp) + 24 tRNA (Glu) + PAS_chr1-1_0354_peptide  (cytoplasm)

15241. r_PAS_chr1-1_0357_peptide_translation
   1434 H2O + 717 ATP + 717 GTP + 17 L-Tyrosyl-tRNA(Tyr) + 25 L-Alanyl-tRNA(Ala) + 9 L-Arginyl-tRNA(Arg) + 19 L-Asparaginyl-tRNA(Asn) + 9 L-Cysteinyl-tRNA(Cys) + 7 L-Glutaminyl-tRNA(Gln) + 37 Glycyl-tRNA(Gly) + 6 L-Histidyl-tRNA(His) + 24 L-Isoleucyl-tRNA(Ile) + 21 L-Leucyl-tRNA(Leu) + 32 L-Lysine-tRNA (Lys) + 9 L-Methionyl-tRNA (Met) + 16 L-Phenylalanyl-tRNA(Phe) + 15 L-Prolyl-tRNA(Pro) + 23 L-Seryl-tRNA(Ser) + 15 L-Threonyl-tRNA(Thr) + 6 L-Tryptophanyl-tRNA(Trp) + 22 L-Valyl-tRNA(Val) + 22 L-Aspartyl-tRNA(Asp) + 24 L-Glutamyl-tRNA(Glu) => 1434 H+ + 1434 Phosphate + 717 ADP + 717 GDP + 17 tRNA(Tyr) + 25 tRNA(Ala) + 9 tRNA(Arg) + 19 tRNA(Asn) + 9 tRNA(Cys) + 7 tRNA(Gln) + 37 tRNA(Gly) + 6 tRNA(His) + 24 tRNA(Ile) + 21 tRNA(Leu) + 32 tRNA(Lys) + 9 tRNA(Met) + 16 tRNA(Phe) + 15 tRNA(Pro) + 23 tRNA(Ser) + 15 tRNA(Thr) + 6 tRNA(Trp) + 22 tRNA(Val) + 22 tRNA(Asp) + 24 tRNA (Glu) + PAS_chr1-1_0357_peptide  (cytoplasm)

15242. r_PAS_chr1-1_0358_peptide_translation
   1618 H2O + 809 ATP + 809 GTP + 25 L-Tyrosyl-tRNA(Tyr) + 18 L-Alanyl-tRNA(Ala) + 19 L-Arginyl-tRNA(Arg) + 15 L-Asparaginyl-tRNA(Asn) + 4 L-Cysteinyl-tRNA(Cys) + 13 L-Glutaminyl-tRNA(Gln) + 19 Glycyl-tRNA(Gly) + 11 L-Histidyl-tRNA(His) + 26 L-Isoleucyl-tRNA(Ile) + 46 L-Leucyl-tRNA(Leu) + 26 L-Lysine-tRNA (Lys) + 13 L-Methionyl-tRNA (Met) + 31 L-Phenylalanyl-tRNA(Phe) + 15 L-Prolyl-tRNA(Pro) + 36 L-Seryl-tRNA(Ser) + 19 L-Threonyl-tRNA(Thr) + 12 L-Tryptophanyl-tRNA(Trp) + 23 L-Valyl-tRNA(Val) + 12 L-Aspartyl-tRNA(Asp) + 21 L-Glutamyl-tRNA(Glu) => 1618 H+ + 1618 Phosphate + 809 ADP + 809 GDP + 25 tRNA(Tyr) + 18 tRNA(Ala) + 19 tRNA(Arg) + 15 tRNA(Asn) + 4 tRNA(Cys) + 13 tRNA(Gln) + 19 tRNA(Gly) + 11 tRNA(His) + 26 tRNA(Ile) + 46 tRNA(Leu) + 26 tRNA(Lys) + 13 tRNA(Met) + 31 tRNA(Phe) + 15 tRNA(Pro) + 36 tRNA(Ser) + 19 tRNA(Thr) + 12 tRNA(Trp) + 23 tRNA(Val) + 12 tRNA(Asp) + 21 tRNA (Glu) + PAS_chr1-1_0358_peptide  (cytoplasm)

15243. r_PAS_chr1-1_0360_peptide_translation
   1242 H2O + 621 ATP + 621 GTP + 9 L-Tyrosyl-tRNA(Tyr) + 20 L-Alanyl-tRNA(Ala) + 11 L-Arginyl-tRNA(Arg) + 17 L-Asparaginyl-tRNA(Asn) + 2 L-Cysteinyl-tRNA(Cys) + 6 L-Glutaminyl-tRNA(Gln) + 21 Glycyl-tRNA(Gly) + 5 L-Histidyl-tRNA(His) + 22 L-Isoleucyl-tRNA(Ile) + 35 L-Leucyl-tRNA(Leu) + 25 L-Lysine-tRNA (Lys) + 5 L-Methionyl-tRNA (Met) + 8 L-Phenylalanyl-tRNA(Phe) + 18 L-Prolyl-tRNA(Pro) + 18 L-Seryl-tRNA(Ser) + 18 L-Threonyl-tRNA(Thr) + 7 L-Tryptophanyl-tRNA(Trp) + 21 L-Valyl-tRNA(Val) + 22 L-Aspartyl-tRNA(Asp) + 20 L-Glutamyl-tRNA(Glu) => 1242 H+ + 1242 Phosphate + 621 ADP + 621 GDP + 9 tRNA(Tyr) + 20 tRNA(Ala) + 11 tRNA(Arg) + 17 tRNA(Asn) + 2 tRNA(Cys) + 6 tRNA(Gln) + 21 tRNA(Gly) + 5 tRNA(His) + 22 tRNA(Ile) + 35 tRNA(Leu) + 25 tRNA(Lys) + 5 tRNA(Met) + 8 tRNA(Phe) + 18 tRNA(Pro) + 18 tRNA(Ser) + 18 tRNA(Thr) + 7 tRNA(Trp) + 21 tRNA(Val) + 22 tRNA(Asp) + 20 tRNA (Glu) + PAS_chr1-1_0360_peptide  (cytoplasm)

15244. r_PAS_chr1-1_0373_peptide_translation
   2970 H2O + 1485 ATP + 1485 GTP + 38 L-Tyrosyl-tRNA(Tyr) + 60 L-Alanyl-tRNA(Ala) + 32 L-Arginyl-tRNA(Arg) + 44 L-Asparaginyl-tRNA(Asn) + 7 L-Cysteinyl-tRNA(Cys) + 34 L-Glutaminyl-tRNA(Gln) + 28 Glycyl-tRNA(Gly) + 18 L-Histidyl-tRNA(His) + 42 L-Isoleucyl-tRNA(Ile) + 89 L-Leucyl-tRNA(Leu) + 74 L-Lysine-tRNA (Lys) + 11 L-Methionyl-tRNA (Met) + 37 L-Phenylalanyl-tRNA(Phe) + 20 L-Prolyl-tRNA(Pro) + 40 L-Seryl-tRNA(Ser) + 29 L-Threonyl-tRNA(Thr) + 5 L-Tryptophanyl-tRNA(Trp) + 37 L-Valyl-tRNA(Val) + 48 L-Aspartyl-tRNA(Asp) + 49 L-Glutamyl-tRNA(Glu) => 2970 H+ + 2970 Phosphate + 1485 ADP + 1485 GDP + 38 tRNA(Tyr) + 60 tRNA(Ala) + 32 tRNA(Arg) + 44 tRNA(Asn) + 7 tRNA(Cys) + 34 tRNA(Gln) + 28 tRNA(Gly) + 18 tRNA(His) + 42 tRNA(Ile) + 89 tRNA(Leu) + 74 tRNA(Lys) + 11 tRNA(Met) + 37 tRNA(Phe) + 20 tRNA(Pro) + 40 tRNA(Ser) + 29 tRNA(Thr) + 5 tRNA(Trp) + 37 tRNA(Val) + 48 tRNA(Asp) + 49 tRNA (Glu) + PAS_chr1-1_0373_peptide  (cytoplasm)

15245. r_PAS_chr1-1_0389_peptide_translation
   1866 H2O + 933 ATP + 933 GTP + 16 L-Tyrosyl-tRNA(Tyr) + 32 L-Alanyl-tRNA(Ala) + 27 L-Arginyl-tRNA(Arg) + 16 L-Asparaginyl-tRNA(Asn) + 2 L-Cysteinyl-tRNA(Cys) + 14 L-Glutaminyl-tRNA(Gln) + 34 Glycyl-tRNA(Gly) + 10 L-Histidyl-tRNA(His) + 28 L-Isoleucyl-tRNA(Ile) + 53 L-Leucyl-tRNA(Leu) + 28 L-Lysine-tRNA (Lys) + 15 L-Methionyl-tRNA (Met) + 18 L-Phenylalanyl-tRNA(Phe) + 12 L-Prolyl-tRNA(Pro) + 36 L-Seryl-tRNA(Ser) + 28 L-Threonyl-tRNA(Thr) + 5 L-Tryptophanyl-tRNA(Trp) + 22 L-Valyl-tRNA(Val) + 32 L-Aspartyl-tRNA(Asp) + 38 L-Glutamyl-tRNA(Glu) => 1866 H+ + 1866 Phosphate + 933 ADP + 933 GDP + 16 tRNA(Tyr) + 32 tRNA(Ala) + 27 tRNA(Arg) + 16 tRNA(Asn) + 2 tRNA(Cys) + 14 tRNA(Gln) + 34 tRNA(Gly) + 10 tRNA(His) + 28 tRNA(Ile) + 53 tRNA(Leu) + 28 tRNA(Lys) + 15 tRNA(Met) + 18 tRNA(Phe) + 12 tRNA(Pro) + 36 tRNA(Ser) + 28 tRNA(Thr) + 5 tRNA(Trp) + 22 tRNA(Val) + 32 tRNA(Asp) + 38 tRNA (Glu) + PAS_chr1-1_0389_peptide  (cytoplasm)

15246. r_PAS_chr1-1_0390_peptide_translation
   2210 H2O + 1105 ATP + 1105 GTP + 22 L-Tyrosyl-tRNA(Tyr) + 50 L-Alanyl-tRNA(Ala) + 29 L-Arginyl-tRNA(Arg) + 10 L-Asparaginyl-tRNA(Asn) + 9 L-Cysteinyl-tRNA(Cys) + 21 L-Glutaminyl-tRNA(Gln) + 39 Glycyl-tRNA(Gly) + 9 L-Histidyl-tRNA(His) + 27 L-Isoleucyl-tRNA(Ile) + 62 L-Leucyl-tRNA(Leu) + 41 L-Lysine-tRNA (Lys) + 9 L-Methionyl-tRNA (Met) + 22 L-Phenylalanyl-tRNA(Phe) + 23 L-Prolyl-tRNA(Pro) + 31 L-Seryl-tRNA(Ser) + 36 L-Threonyl-tRNA(Thr) + 4 L-Tryptophanyl-tRNA(Trp) + 31 L-Valyl-tRNA(Val) + 31 L-Aspartyl-tRNA(Asp) + 46 L-Glutamyl-tRNA(Glu) => 2210 H+ + 2210 Phosphate + 1105 ADP + 1105 GDP + 22 tRNA(Tyr) + 50 tRNA(Ala) + 29 tRNA(Arg) + 10 tRNA(Asn) + 9 tRNA(Cys) + 21 tRNA(Gln) + 39 tRNA(Gly) + 9 tRNA(His) + 27 tRNA(Ile) + 62 tRNA(Leu) + 41 tRNA(Lys) + 9 tRNA(Met) + 22 tRNA(Phe) + 23 tRNA(Pro) + 31 tRNA(Ser) + 36 tRNA(Thr) + 4 tRNA(Trp) + 31 tRNA(Val) + 31 tRNA(Asp) + 46 tRNA (Glu) + PAS_chr1-1_0390_peptide  (cytoplasm)

15247. r_PAS_chr1-1_0391_peptide_translation
   2714 H2O + 1357 ATP + 1357 GTP + 20 L-Tyrosyl-tRNA(Tyr) + 51 L-Alanyl-tRNA(Ala) + 28 L-Arginyl-tRNA(Arg) + 26 L-Asparaginyl-tRNA(Asn) + 12 L-Cysteinyl-tRNA(Cys) + 25 L-Glutaminyl-tRNA(Gln) + 34 Glycyl-tRNA(Gly) + 10 L-Histidyl-tRNA(His) + 41 L-Isoleucyl-tRNA(Ile) + 58 L-Leucyl-tRNA(Leu) + 61 L-Lysine-tRNA (Lys) + 13 L-Methionyl-tRNA (Met) + 28 L-Phenylalanyl-tRNA(Phe) + 36 L-Prolyl-tRNA(Pro) + 43 L-Seryl-tRNA(Ser) + 37 L-Threonyl-tRNA(Thr) + 12 L-Tryptophanyl-tRNA(Trp) + 48 L-Valyl-tRNA(Val) + 48 L-Aspartyl-tRNA(Asp) + 47 L-Glutamyl-tRNA(Glu) => 2714 H+ + 2714 Phosphate + 1357 ADP + 1357 GDP + 20 tRNA(Tyr) + 51 tRNA(Ala) + 28 tRNA(Arg) + 26 tRNA(Asn) + 12 tRNA(Cys) + 25 tRNA(Gln) + 34 tRNA(Gly) + 10 tRNA(His) + 41 tRNA(Ile) + 58 tRNA(Leu) + 61 tRNA(Lys) + 13 tRNA(Met) + 28 tRNA(Phe) + 36 tRNA(Pro) + 43 tRNA(Ser) + 37 tRNA(Thr) + 12 tRNA(Trp) + 48 tRNA(Val) + 48 tRNA(Asp) + 47 tRNA (Glu) + PAS_chr1-1_0391_peptide  (cytoplasm)

15248. r_PAS_chr1-1_0392_peptide_translation
   1918 H2O + 959 ATP + 959 GTP + 9 L-Tyrosyl-tRNA(Tyr) + 14 L-Alanyl-tRNA(Ala) + 26 L-Arginyl-tRNA(Arg) + 15 L-Asparaginyl-tRNA(Asn) + 11 L-Cysteinyl-tRNA(Cys) + 22 L-Glutaminyl-tRNA(Gln) + 27 Glycyl-tRNA(Gly) + 13 L-Histidyl-tRNA(His) + 29 L-Isoleucyl-tRNA(Ile) + 44 L-Leucyl-tRNA(Leu) + 32 L-Lysine-tRNA (Lys) + 13 L-Methionyl-tRNA (Met) + 31 L-Phenylalanyl-tRNA(Phe) + 23 L-Prolyl-tRNA(Pro) + 44 L-Seryl-tRNA(Ser) + 27 L-Threonyl-tRNA(Thr) + 9 L-Tryptophanyl-tRNA(Trp) + 30 L-Valyl-tRNA(Val) + 25 L-Aspartyl-tRNA(Asp) + 35 L-Glutamyl-tRNA(Glu) => 1918 H+ + 1918 Phosphate + 959 ADP + 959 GDP + 9 tRNA(Tyr) + 14 tRNA(Ala) + 26 tRNA(Arg) + 15 tRNA(Asn) + 11 tRNA(Cys) + 22 tRNA(Gln) + 27 tRNA(Gly) + 13 tRNA(His) + 29 tRNA(Ile) + 44 tRNA(Leu) + 32 tRNA(Lys) + 13 tRNA(Met) + 31 tRNA(Phe) + 23 tRNA(Pro) + 44 tRNA(Ser) + 27 tRNA(Thr) + 9 tRNA(Trp) + 30 tRNA(Val) + 25 tRNA(Asp) + 35 tRNA (Glu) + PAS_chr1-1_0392_peptide  (cytoplasm)

15249. r_PAS_chr1-1_0393_peptide_translation
   3818 H2O + 1909 ATP + 1909 GTP + 52 L-Tyrosyl-tRNA(Tyr) + 51 L-Alanyl-tRNA(Ala) + 43 L-Arginyl-tRNA(Arg) + 56 L-Asparaginyl-tRNA(Asn) + 13 L-Cysteinyl-tRNA(Cys) + 32 L-Glutaminyl-tRNA(Gln) + 49 Glycyl-tRNA(Gly) + 19 L-Histidyl-tRNA(His) + 65 L-Isoleucyl-tRNA(Ile) + 85 L-Leucyl-tRNA(Leu) + 55 L-Lysine-tRNA (Lys) + 24 L-Methionyl-tRNA (Met) + 62 L-Phenylalanyl-tRNA(Phe) + 40 L-Prolyl-tRNA(Pro) + 64 L-Seryl-tRNA(Ser) + 42 L-Threonyl-tRNA(Thr) + 13 L-Tryptophanyl-tRNA(Trp) + 66 L-Valyl-tRNA(Val) + 53 L-Aspartyl-tRNA(Asp) + 70 L-Glutamyl-tRNA(Glu) => 3818 H+ + 3818 Phosphate + 1909 ADP + 1909 GDP + 52 tRNA(Tyr) + 51 tRNA(Ala) + 43 tRNA(Arg) + 56 tRNA(Asn) + 13 tRNA(Cys) + 32 tRNA(Gln) + 49 tRNA(Gly) + 19 tRNA(His) + 65 tRNA(Ile) + 85 tRNA(Leu) + 55 tRNA(Lys) + 24 tRNA(Met) + 62 tRNA(Phe) + 40 tRNA(Pro) + 64 tRNA(Ser) + 42 tRNA(Thr) + 13 tRNA(Trp) + 66 tRNA(Val) + 53 tRNA(Asp) + 70 tRNA (Glu) + PAS_chr1-1_0393_peptide  (cytoplasm)

15250. r_PAS_chr1-1_0394_peptide_translation
   2150 H2O + 1075 ATP + 1075 GTP + 18 L-Tyrosyl-tRNA(Tyr) + 31 L-Alanyl-tRNA(Ala) + 20 L-Arginyl-tRNA(Arg) + 28 L-Asparaginyl-tRNA(Asn) + 5 L-Cysteinyl-tRNA(Cys) + 22 L-Glutaminyl-tRNA(Gln) + 18 Glycyl-tRNA(Gly) + 7 L-Histidyl-tRNA(His) + 40 L-Isoleucyl-tRNA(Ile) + 63 L-Leucyl-tRNA(Leu) + 30 L-Lysine-tRNA (Lys) + 7 L-Methionyl-tRNA (Met) + 33 L-Phenylalanyl-tRNA(Phe) + 25 L-Prolyl-tRNA(Pro) + 54 L-Seryl-tRNA(Ser) + 38 L-Threonyl-tRNA(Thr) + 2 L-Tryptophanyl-tRNA(Trp) + 36 L-Valyl-tRNA(Val) + 34 L-Aspartyl-tRNA(Asp) + 26 L-Glutamyl-tRNA(Glu) => 2150 H+ + 2150 Phosphate + 1075 ADP + 1075 GDP + 18 tRNA(Tyr) + 31 tRNA(Ala) + 20 tRNA(Arg) + 28 tRNA(Asn) + 5 tRNA(Cys) + 22 tRNA(Gln) + 18 tRNA(Gly) + 7 tRNA(His) + 40 tRNA(Ile) + 63 tRNA(Leu) + 30 tRNA(Lys) + 7 tRNA(Met) + 33 tRNA(Phe) + 25 tRNA(Pro) + 54 tRNA(Ser) + 38 tRNA(Thr) + 2 tRNA(Trp) + 36 tRNA(Val) + 34 tRNA(Asp) + 26 tRNA (Glu) + PAS_chr1-1_0394_peptide  (cytoplasm)

15251. r_PAS_chr1-1_0395_peptide_translation
   2634 H2O + 1317 ATP + 1317 GTP + 19 L-Tyrosyl-tRNA(Tyr) + 18 L-Alanyl-tRNA(Ala) + 18 L-Arginyl-tRNA(Arg) + 44 L-Asparaginyl-tRNA(Asn) + L-Cysteinyl-tRNA(Cys) + 14 L-Glutaminyl-tRNA(Gln) + 37 Glycyl-tRNA(Gly) + 19 L-Histidyl-tRNA(His) + 50 L-Isoleucyl-tRNA(Ile) + 60 L-Leucyl-tRNA(Leu) + 31 L-Lysine-tRNA (Lys) + 13 L-Methionyl-tRNA (Met) + 33 L-Phenylalanyl-tRNA(Phe) + 42 L-Prolyl-tRNA(Pro) + 59 L-Seryl-tRNA(Ser) + 39 L-Threonyl-tRNA(Thr) + 16 L-Tryptophanyl-tRNA(Trp) + 45 L-Valyl-tRNA(Val) + 53 L-Aspartyl-tRNA(Asp) + 47 L-Glutamyl-tRNA(Glu) => 2634 H+ + 2634 Phosphate + 1317 ADP + 1317 GDP + 19 tRNA(Tyr) + 18 tRNA(Ala) + 18 tRNA(Arg) + 44 tRNA(Asn) + tRNA(Cys) + 14 tRNA(Gln) + 37 tRNA(Gly) + 19 tRNA(His) + 50 tRNA(Ile) + 60 tRNA(Leu) + 31 tRNA(Lys) + 13 tRNA(Met) + 33 tRNA(Phe) + 42 tRNA(Pro) + 59 tRNA(Ser) + 39 tRNA(Thr) + 16 tRNA(Trp) + 45 tRNA(Val) + 53 tRNA(Asp) + 47 tRNA (Glu) + PAS_chr1-1_0395_peptide  (cytoplasm)

15252. r_PAS_chr1-1_0397_peptide_translation
   1238 H2O + 619 ATP + 619 GTP + 16 L-Tyrosyl-tRNA(Tyr) + 10 L-Alanyl-tRNA(Ala) + 13 L-Arginyl-tRNA(Arg) + 11 L-Asparaginyl-tRNA(Asn) + 5 L-Cysteinyl-tRNA(Cys) + 14 L-Glutaminyl-tRNA(Gln) + 16 Glycyl-tRNA(Gly) + 13 L-Histidyl-tRNA(His) + 26 L-Isoleucyl-tRNA(Ile) + 28 L-Leucyl-tRNA(Leu) + 19 L-Lysine-tRNA (Lys) + 6 L-Methionyl-tRNA (Met) + 18 L-Phenylalanyl-tRNA(Phe) + 11 L-Prolyl-tRNA(Pro) + 21 L-Seryl-tRNA(Ser) + 14 L-Threonyl-tRNA(Thr) + 5 L-Tryptophanyl-tRNA(Trp) + 15 L-Valyl-tRNA(Val) + 28 L-Aspartyl-tRNA(Asp) + 20 L-Glutamyl-tRNA(Glu) => 1238 H+ + 1238 Phosphate + 619 ADP + 619 GDP + 16 tRNA(Tyr) + 10 tRNA(Ala) + 13 tRNA(Arg) + 11 tRNA(Asn) + 5 tRNA(Cys) + 14 tRNA(Gln) + 16 tRNA(Gly) + 13 tRNA(His) + 26 tRNA(Ile) + 28 tRNA(Leu) + 19 tRNA(Lys) + 6 tRNA(Met) + 18 tRNA(Phe) + 11 tRNA(Pro) + 21 tRNA(Ser) + 14 tRNA(Thr) + 5 tRNA(Trp) + 15 tRNA(Val) + 28 tRNA(Asp) + 20 tRNA (Glu) + PAS_chr1-1_0397_peptide  (cytoplasm)

15253. r_PAS_chr1-1_0401_peptide_translation
   1190 H2O + 595 ATP + 595 GTP + 14 L-Tyrosyl-tRNA(Tyr) + 24 L-Alanyl-tRNA(Ala) + 16 L-Arginyl-tRNA(Arg) + 7 L-Asparaginyl-tRNA(Asn) + 4 L-Cysteinyl-tRNA(Cys) + 7 L-Glutaminyl-tRNA(Gln) + 25 Glycyl-tRNA(Gly) + 5 L-Histidyl-tRNA(His) + 14 L-Isoleucyl-tRNA(Ile) + 28 L-Leucyl-tRNA(Leu) + 19 L-Lysine-tRNA (Lys) + 13 L-Methionyl-tRNA (Met) + 23 L-Phenylalanyl-tRNA(Phe) + 16 L-Prolyl-tRNA(Pro) + 15 L-Seryl-tRNA(Ser) + 19 L-Threonyl-tRNA(Thr) + 6 L-Tryptophanyl-tRNA(Trp) + 19 L-Valyl-tRNA(Val) + 14 L-Aspartyl-tRNA(Asp) + 9 L-Glutamyl-tRNA(Glu) => 1190 H+ + 1190 Phosphate + 595 ADP + 595 GDP + 14 tRNA(Tyr) + 24 tRNA(Ala) + 16 tRNA(Arg) + 7 tRNA(Asn) + 4 tRNA(Cys) + 7 tRNA(Gln) + 25 tRNA(Gly) + 5 tRNA(His) + 14 tRNA(Ile) + 28 tRNA(Leu) + 19 tRNA(Lys) + 13 tRNA(Met) + 23 tRNA(Phe) + 16 tRNA(Pro) + 15 tRNA(Ser) + 19 tRNA(Thr) + 6 tRNA(Trp) + 19 tRNA(Val) + 14 tRNA(Asp) + 9 tRNA (Glu) + PAS_chr1-1_0401_peptide  (cytoplasm)